Tryptophan metabolism in Maricaulis maris MCS10
Subsystem of KBase model GCF_000014745.1, a genome-scale metabolic model of Maricaulis maris MCS10. It holds 5 reactions and 5 genes.
The model file names no subsystems; reactions are grouped by the subsystem or pathway that their identifiers have in BiGG, VMH, KEGG or MetaCyc, so a group may be only a fragment of its pathway.

1. 3-Hydroxy-L-kynurenine hydrolase, EC 3.7.1.3
   H2O + 3-Hydroxy-L-kynurenine → L-Alanine + H+ + 3-Hydroxyanthranilate  (cytosol)
   Genes: MMAR10_RS07630

2. L-Tryptophan decarboxy-lyase, EC 4.1.1.105, 4.1.1.28
   L-Tryptophan + H+ → CO2 + Tryptamine  (cytosol)
   Genes: MMAR10_RS01565 and MMAR10_RS07315

3. 3-(indol-3-yl)pyruvate carboxy-lyase [(2-indol-3-yl)acetaldehyde-forming], EC 4.1.1.43, 4.1.1.74
   H+ + Indolepyruvate → CO2 + Indoleacetaldehyde  (cytosol)
   Genes: MMAR10_RS01565 and MMAR10_RS07315

4. L-tryptophan:oxygen 2,3-oxidoreductase (decyclizing), EC 1.13.11.11, 1.13.11.52
   O2 + L-Tryptophan → N-Formylkynurenine  (cytosol)
   Genes: MMAR10_RS07620

5. N-Formyl-L-kynurenine amidohydrolase, EC 3.5.1.9
   H2O + N-Formylkynurenine ⇌ Formate + H+ + L-Kynurenine  (cytosol)
   Genes: MMAR10_RS07625